Genome-scale model of Yarrowia lipolytica W29 (yhong075-sketch/iyali26_gem): Transport, extracellular
Organism: Yarrowia lipolytica
160 reactions and 157 genes.

1. (R)-mevalonate transport (R805)
   (R)-mevalonate [extracellular] <-> (R)-mevalonate [cytoplasm]

2. (R,R)-butanediol transport (R806)
   (R,R)-2,3-butanediol [cytoplasm] <-> (R,R)-2,3-butanediol [extracellular]

3. 5-formyltetrahydrofolic acid transport (R811)
   5-formyltetrahydrofolic acid [extracellular] <-> 5-formyltetrahydrofolic acid [cytoplasm]

4. acetate transport (R813)
   acetate [cytoplasm] <-> acetate [extracellular]
   Genes: YALI1_E05180g or YALI1_C32119g or COBRAProtein695 or YALI1_E32315g or YALI1_F17569g or YALI1_F21728g

5. allantoate uniport (R818)
   allantoate [extracellular] -> allantoate [cytoplasm]
   Genes: YALI1_C18872g or YALI1_C24165g or YALI1_D07486g or YALI1_D17299g or YALI1_F21908g

6. allantoin uniport (R819)
   allantoin [extracellular] -> allantoin [cytoplasm]
   Genes: COBRAProtein712

7. ammonia transport (R820)
   ammonium [extracellular] <-> ammonium [cytoplasm]
   Genes: YALI1_E32180g or YALI1_F17337g or COBRAProtein716 or YALI1_A20201g or YALI1_F22568g or YALI1_A02653g or YALI1_B18292g

8. episterol transport (R844)
   episterol [extracellular] <-> episterol [cytoplasm]
   Genes: YALI1_E17699g or YALI1_F23922g or YALI1_D34149g or YALI1_B03910g or YALI1_C28310g or YALI1_B17155g

9. ergosterol transport (R845)
   ergosterol [extracellular] <-> ergosterol [cytoplasm]
   Genes: YALI1_E17699g or YALI1_F23922g or YALI1_D34149g or YALI1_B03910g or YALI1_C28310g or YALI1_B17155g

10. ethanolamine transport (R846)
   ethanolamine [extracellular] <-> ethanolamine [cytoplasm]

11. fecosterol transport (R848)
   fecosterol [extracellular] <-> fecosterol [cytoplasm]
   Genes: YALI1_B03910g or YALI1_F23922g or YALI1_B17155g or YALI1_C28310g or YALI1_E17699g

12. folic acid transport (R849)
   folate [extracellular] <-> folate [cytoplasm]

13. glutathione transport (R852), EC 7.4.2.10
   glutathione [extracellular] -> glutathione [cytoplasm]
   Genes: YALI1_C31122g

14. glycero-3-phospho-1-inositol transport (R854)
   1-(sn-glycero-3-phospho)-1D-myo-inositol [extracellular] <-> 1-(sn-glycero-3-phospho)-1D-myo-inositol [cytoplasm]
   Genes: YALI1_D10768g

15. glycero-3-phosphocholine transport (R855)
   sn-glycero-3-phosphocholine [extracellular] <-> sn-glycero-3-phosphocholine [cytoplasm]
   Genes: YALI1_D10768g

16. isoamyl acetate transport (R864)
   isoamyl acetate [cytoplasm] -> isoamyl acetate [extracellular]

17. L-carnitine transport (R873)
   (R)-carnitine [extracellular] <-> (R)-carnitine [cytoplasm]
   Genes: YALI1_C10232g

18. lanosterol transport (R901)
   lanosterol [extracellular] <-> lanosterol [cytoplasm]
   Genes: YALI1_E17699g or YALI1_F23922g or YALI1_D34149g or YALI1_B03910g or YALI1_C28310g or YALI1_B17155g

19. nicotinate transport (R907)
   nicotinate [extracellular] <-> nicotinate [cytoplasm]
   Genes: YALI1_F27989g or YALI1_E32241g or YALI1_F25984g or YALI1_C11773g or YALI1_D12723g or YALI1_F35868g or YALI1_E24113g or YALI1_D15030g or YALI1_C03848g or YALI1_E24318g or YALI1_F08885g or YALI1_F36094g

20. spermidine transport (R924)
   spermidine [extracellular] <-> 2 H+_p+1 [cytoplasm] + H+_p+1 [extracellular] + spermidine [cytoplasm]
   Genes: YALI1_A07014g or YALI1_F05509g or YALI1_C22751g or YALI1_B05609g or COBRAProtein785 or YALI1_C00550g or YALI1_C10232g or YALI1_B12781g or YALI1_D11810g or YALI1_F02074g or YALI1_E24567g or YALI1_B25360g or YALI1_B26205g or YALI1_D18890g or YALI1_B21538g or YALI1_B25553g or YALI1_F26427g or YALI1_C13768g or YALI1_B25906g or YALI1_C24567g or YALI1_C05972g or YALI1_F10342g or COBRAProtein847 or YALI1_B23017g or YALI1_D26438g or YALI1_D22274g or YALI1_F18835g or YALI1_F37272g or YALI1_A11654g or COBRAProtein849 or YALI1_C10293g or YALI1_D32619g or COBRAProtein827 or YALI1_C15048g or YALI1_F05574g or YALI1_B11448g or YALI1_D27808g or YALI1_C01129g or YALI1_B27564g or COBRAProtein831 or YALI1_D25359g or YALI1_C24488g or YALI1_E25364g or YALI1_A19862g or YALI1_A15624g or YALI1_F18429g or YALI1_F32910g or YALI1_F11396g or YALI1_F04185g or YALI1_C06006g

21. 8-Amino-7-oxononanoate transport (R812)
   H+_p+1 [extracellular] + 8-amino-7-oxononanoate [extracellular] <-> H+_p+1 [cytoplasm] + 8-amino-7-oxononanoate [cytoplasm]
   Genes: YALI1_F01755g or COBRAProtein685 or COBRAProtein690 or YALI1_D21631g or COBRAProtein683 or YALI1_D00515g or YALI1_E21552g or COBRAProtein684

22. D-lactate transport (R840)
   H+_p+1 [extracellular] + (R)-lactate [extracellular] <-> (R)-lactate [cytoplasm] + H+_p+1 [cytoplasm]
   Genes: YALI1_B25506g or COBRAProtein759 or YALI1_C21946g or YALI1_C29538g or YALI1_D25400g or YALI1_D32568g

23. glycine transport (R858)
   H+_p+1 [extracellular] + L-glycine [extracellular] <-> H+_p+1 [cytoplasm] + L-glycine [cytoplasm]
   Genes: YALI1_B21538g or YALI1_B25553g or YALI1_B25906g or YALI1_C13768g or YALI1_C24567g or COBRAProtein785 or YALI1_F26427g or YALI1_C00550g or YALI1_D18890g or YALI1_B12781g

24. guanine transport (R861)
   H+_p+1 [extracellular] + guanine [extracellular] <-> H+_p+1 [cytoplasm] + guanine [cytoplasm]
   Genes: YALI1_D09453g or YALI1_F38220g

25. L-alanine transport (R866)
   H+_p+1 [extracellular] + L-alanine [extracellular] <-> H+_p+1 [cytoplasm] + L-alanine [cytoplasm]
   Genes: YALI1_B21538g or YALI1_B25553g or YALI1_B25906g or YALI1_C13768g or YALI1_C24567g or COBRAProtein785 or YALI1_F26427g or YALI1_B12781g or YALI1_D18890g or YALI1_C00550g

26. L-arganine transport (R867)
   H+_p+1 [extracellular] + L-arginine [extracellular] <-> H+_p+1 [cytoplasm] + L-arginine [cytoplasm]
   Genes: YALI1_B21538g or YALI1_B25553g or YALI1_B25906g or YALI1_C13768g or YALI1_C24567g or COBRAProtein785 or YALI1_F26427g or YALI1_B25360g or YALI1_C00550g

27. L-asparagine transport (R868)
   H+_p+1 [extracellular] + L-asparagine [extracellular] <-> H+_p+1 [cytoplasm] + L-asparagine [cytoplasm]
   Genes: YALI1_B21538g or YALI1_B25553g or YALI1_B25906g or YALI1_C13768g or YALI1_C24567g or COBRAProtein785 or YALI1_F26427g or YALI1_C00550g or YALI1_D18890g or YALI1_E24567g

28. L-aspartate transport (R872)
   H+_p+1 [extracellular] + L-aspartate [extracellular] <-> H+_p+1 [cytoplasm] + L-aspartate [cytoplasm]
   Genes: YALI1_B21538g or YALI1_B25553g or YALI1_B25906g or YALI1_C13768g or YALI1_C24567g or COBRAProtein785 or YALI1_F26427g

29. L-cystine transport (R874)
   H+_p+1 [extracellular] + L-cysteine [extracellular] <-> H+_p+1 [cytoplasm] + L-cysteine [cytoplasm]
   Genes: YALI1_B21538g or YALI1_B25553g or YALI1_B25906g or YALI1_C13768g or YALI1_C24567g or COBRAProtein785 or YALI1_F26427g or YALI1_E24567g or YALI1_C00550g or YALI1_D18890g

30. L-glutamate transport (R877)
   H+_p+1 [extracellular] + L-glutamate [extracellular] <-> H+_p+1 [cytoplasm] + L-glutamate [cytoplasm]
   Genes: YALI1_C29920g or YALI1_B21538g or YALI1_B25553g or YALI1_B25906g or YALI1_C13768g or YALI1_C24567g or COBRAProtein785 or YALI1_F26427g or YALI1_C00550g or YALI1_D18890g

31. L-glutamine transport (R880)
   H+_p+1 [extracellular] + L-glutamine [extracellular] <-> H+_p+1 [cytoplasm] + L-glutamine [cytoplasm]
   Genes: YALI1_B21538g or YALI1_B25553g or YALI1_B25906g or YALI1_C13768g or YALI1_C24567g or COBRAProtein785 or YALI1_F26427g

32. L-histidine transport (R881)
   H+_p+1 [extracellular] + L-histidine [extracellular] <-> H+_p+1 [cytoplasm] + L-histidine [cytoplasm]
   Genes: YALI1_B21538g or YALI1_B25553g or YALI1_B25906g or YALI1_C13768g or YALI1_C24567g or COBRAProtein785 or YALI1_F26427g

33. L-isoleucine transport (R884)
   H+_p+1 [extracellular] + L-isoleucine [extracellular] <-> H+_p+1 [cytoplasm] + L-isoleucine [cytoplasm]
   Genes: YALI1_B21538g or YALI1_B25906g or YALI1_B25553g or YALI1_C13768g or YALI1_C24567g or COBRAProtein785 or YALI1_F26427g

34. L-leucine transport (R889)
   H+_p+1 [extracellular] + L-leucine [extracellular] <-> H+_p+1 [cytoplasm] + L-leucine [cytoplasm]
   Genes: YALI1_B21538g or YALI1_B25553g or YALI1_B25906g or YALI1_C13768g or YALI1_C24567g or COBRAProtein785 or YALI1_F26427g

35. L-lysine transport (R890)
   H+_p+1 [extracellular] + L-lysine [extracellular] <-> H+_p+1 [cytoplasm] + L-lysine [cytoplasm]
   Genes: YALI1_B12781g or YALI1_B25360g or YALI1_B21538g or YALI1_B25553g or YALI1_B25906g or YALI1_C13768g or YALI1_C24567g or COBRAProtein785 or YALI1_F26427g

36. L-methionine transport (R891)
   H+_p+1 [extracellular] + L-methionine [extracellular] <-> H+_p+1 [cytoplasm] + L-methionine [cytoplasm]
   Genes: YALI1_F33189g or YALI1_C00550g or COBRAProtein785 or YALI1_D19951g or YALI1_F10253g or YALI1_B21538g or YALI1_C10232g or YALI1_B12781g or YALI1_D11810g or YALI1_F02074g or YALI1_C24567g or YALI1_F26427g or YALI1_E24567g or YALI1_C13768g or YALI1_B25360g or YALI1_B26205g or YALI1_B25553g or YALI1_B25906g or YALI1_D18890g

37. L-phenylalanine transport (R892)
   H+_p+1 [extracellular] + L-phenylalanine [extracellular] <-> H+_p+1 [cytoplasm] + L-phenylalanine [cytoplasm]
   Genes: YALI1_B21538g or YALI1_B25906g or YALI1_B25553g or YALI1_C13768g or YALI1_C24567g or COBRAProtein785 or YALI1_F26427g

38. L-proline transport (R893)
   H+_p+1 [extracellular] + L-proline [extracellular] <-> H+_p+1 [cytoplasm] + L-proline [cytoplasm]
   Genes: YALI1_B21538g or YALI1_B25553g or YALI1_B25906g or YALI1_C13768g or YALI1_C24567g or COBRAProtein785 or YALI1_F26427g or YALI1_B12781g or YALI1_D18890g

39. L-serine transport (R894)
   H+_p+1 [extracellular] + L-serine [extracellular] <-> H+_p+1 [cytoplasm] + L-serine [cytoplasm]
   Genes: YALI1_B21538g or YALI1_B25553g or YALI1_B25906g or YALI1_C13768g or YALI1_C24567g or COBRAProtein785 or YALI1_F26427g or YALI1_E24567g or YALI1_C00550g or YALI1_D18890g

40. L-threonine transport (R895)
   H+_p+1 [extracellular] + L-threonine [extracellular] <-> H+_p+1 [cytoplasm] + L-threonine [cytoplasm]
   Genes: YALI1_B21538g or YALI1_B25906g or YALI1_B25553g or YALI1_C13768g or YALI1_C24567g or COBRAProtein785 or YALI1_F26427g

41. L-tryptophan transport (R896)
   H+_p+1 [extracellular] + L-tryptophan [extracellular] <-> H+_p+1 [cytoplasm] + L-tryptophan [cytoplasm]
   Genes: YALI1_B21538g or YALI1_B25553g or YALI1_B25906g or YALI1_C13768g or YALI1_C24567g or COBRAProtein785 or YALI1_F26427g

42. L-tyrosine transport (R899)
   H+_p+1 [extracellular] + L-tyrosine [extracellular] <-> H+_p+1 [cytoplasm] + L-tyrosine [cytoplasm]
   Genes: YALI1_B21538g or YALI1_B25553g or YALI1_B25906g or YALI1_C13768g or YALI1_C24567g or COBRAProtein785 or YALI1_F26427g

43. L-valine transport (R900)
   H+_p+1 [extracellular] + L-valine [extracellular] <-> H+_p+1 [cytoplasm] + L-valine [cytoplasm]
   Genes: YALI1_B21538g or YALI1_B25906g or YALI1_B25553g or YALI1_C13768g or YALI1_C24567g or COBRAProtein785 or YALI1_F26427g

44. orntithine transport (R910)
   H+_p+1 [extracellular] + ornithine [extracellular] <-> H+_p+1 [cytoplasm] + ornithine [cytoplasm]
   Genes: YALI1_B21538g or YALI1_B25553g or YALI1_B25906g or YALI1_C13768g or YALI1_C24567g or COBRAProtein785 or YALI1_F26427g or YALI1_B25360g or YALI1_C00550g

45. pantothenate transport (R912)
   H+_p+1 [extracellular] + (R)-pantothenate [extracellular] <-> H+_p+1 [cytoplasm] + (R)-pantothenate [cytoplasm]
   Genes: YALI1_F10122g

46. phosphate transport (R914)
   phosphate [extracellular] + H+_p+1 [extracellular] <-> H+_p+1 [cytoplasm] + phosphate [cytoplasm]
   Genes: COBRAProtein822 or YALI1_E36540g or YALI1_D10768g or COBRAProtein820 or COBRAProtein821

47. potassium transport (R916)
   H+_p+1 [extracellular] + potassium_K.H [extracellular] <-> H+_p+1 [cytoplasm] + potassium_K.H [cytoplasm]
   Genes: YALI1_B23153g

48. putrescine transport (R917)
   H+_p+1 [cytoplasm] + putrescine [extracellular] <-> H+_p+1 [extracellular] + putrescine [cytoplasm]
   Genes: YALI1_A07014g or YALI1_F05509g or YALI1_C05972g or YALI1_F10342g or COBRAProtein847 or YALI1_B23017g or YALI1_D26438g or YALI1_D22274g or YALI1_F18835g or YALI1_F37272g or YALI1_A11654g or COBRAProtein849 or YALI1_C10293g or YALI1_D32619g or COBRAProtein827 or YALI1_C15048g or YALI1_F05574g or YALI1_B11448g or YALI1_D27808g or YALI1_C01129g or YALI1_B27564g or COBRAProtein831 or YALI1_D25359g or YALI1_C24488g or YALI1_E25364g or YALI1_A19862g or YALI1_A15624g or YALI1_F18429g or YALI1_F32910g or YALI1_F11396g or YALI1_F04185g or YALI1_C06006g

49. 4-aminobutyrate transport (R809)
   H+_p+1 [extracellular] + gamma-aminobutyrate [extracellular] -> H+_p+1 [cytoplasm] + gamma-aminobutyrate [cytoplasm]
   Genes: YALI1_B12781g or YALI1_D18890g or COBRAProtein683 or COBRAProtein684 or COBRAProtein685 or YALI1_D00515g or YALI1_D21631g or COBRAProtein690 or YALI1_F01755g

50. pyruvate transport (R919)
   H+_p+1 [extracellular] + pyruvate [extracellular] <-> pyruvate [cytoplasm] + H+_p+1 [cytoplasm]
   Genes: YALI1_C21946g or YALI1_C29538g or YALI1_D25400g or YALI1_D32568g or YALI1_B25506g or COBRAProtein759

51. sodium proton antiporter (R923)
   H+_p+1 [extracellular] + sodium_Na.H [cytoplasm] <-> H+_p+1 [cytoplasm] + sodium_Na.H [extracellular]
   Genes: YALI1_C00999g or YALI1_E02678g

52. spermine transport (R926)
   H+_p+1 [cytoplasm] + spermine [extracellular] <-> H+_p+1 [extracellular] + spermine [cytoplasm]
   Genes: YALI1_A07014g or YALI1_F05509g or YALI1_C05972g or YALI1_F10342g or COBRAProtein847 or YALI1_B23017g or YALI1_D26438g or YALI1_D22274g or YALI1_F18835g or YALI1_F37272g or YALI1_A11654g or COBRAProtein849 or YALI1_C10293g or YALI1_D32619g or COBRAProtein827 or YALI1_C15048g or YALI1_F05574g or YALI1_B11448g or YALI1_D27808g or YALI1_C01129g or YALI1_B27564g or COBRAProtein831 or YALI1_D25359g or YALI1_C24488g or YALI1_E25364g or YALI1_A19862g or YALI1_A15624g or YALI1_F18429g or YALI1_F32910g or YALI1_F11396g or YALI1_F04185g or YALI1_C06006g

53. 5-aminolevulinate transport (R810)
   H+_p+1 [extracellular] + 5-aminolevulinate [extracellular] -> H+_p+1 [cytoplasm] + 5-aminolevulinate [cytoplasm]
   Genes: COBRAProtein683 or COBRAProtein684 or COBRAProtein685 or YALI1_D00515g or YALI1_D21631g or COBRAProtein690 or YALI1_F01755g

54. urea transport (R936), EC 3.5.1.5
   2 H+_p+1 [extracellular] + urea [extracellular] <-> 2 H+_p+1 [cytoplasm] + urea [cytoplasm]
   Genes: YALI1_B05609g or YALI1_C22751g

55. H+ diffusion (R1157)
   H+_p+1 [extracellular] <-> H+_p+1 [cytoplasm]

56. 2-oxobutanoate transport via proton symport (R2017)
   2-oxobutanoate [extracellular] + H+_p+1 [cytoplasm] <-> 2-oxobutanoate [cytoplasm]

57. Gly-Asp transport via proton antiport (R2019)
   H+_p+1 [extracellular] + Gly-Asp [extracellular] <-> H+_p+1 [cytoplasm] + Gly-Asp [cytoplasm]

58. Gly-glu transport via proton antiport (R2027)
   H+_p+1 [extracellular] + Gly_Glu [extracellular] <-> H+_p+1 [cytoplasm] + Gly_Glu [cytoplasm]

59. Gly-Pro transport via proton antiport (R2037)
   H+_p+1 [extracellular] + Gly-Pro [extracellular] <-> H+_p+1 [cytoplasm] + Gly-Pro [cytoplasm]

60. adenine transport (R814)
   H+_p+1 [extracellular] + adenine [extracellular] -> H+_p+1 [cytoplasm] + adenine [cytoplasm]
   Genes: YALI1_D09453g or YALI1_F38220g

61. biotin uptake (R824)
   H+_p+1 [extracellular] + biotin [extracellular] -> H+_p+1 [cytoplasm] + biotin [cytoplasm]
   Genes: YALI1_F18152g or COBRAProtein721 or COBRAProtein725 or YALI1_C00826g or YALI1_C24611g or YALI1_C24647g

62. choline transport (R830)
   H+_p+1 [extracellular] + choline [extracellular] -> H+_p+1 [cytoplasm] + choline [cytoplasm]
   Genes: COBRAProtein721

63. cytidine transport (R837)
   H+_p+1 [extracellular] + cytidine [extracellular] -> H+_p+1 [cytoplasm] + cytidine [cytoplasm]
   Genes: YALI1_C32156g

64. cytosine transport (R838)
   H+_p+1 [extracellular] + cytosine [extracellular] -> H+_p+1 [cytoplasm] + cytosine [cytoplasm]
   Genes: YALI1_D09453g or YALI1_F38220g

65. D-fructose transport (R839)
   H+_p+1 [extracellular] + D-fructose [extracellular] -> H+_p+1 [cytoplasm] + D-fructose [cytoplasm]
   Genes: YALI1_F25587g

66. D-mannose transport (R843)
   H+_p+1 [extracellular] + D-mannose [extracellular] -> H+_p+1 [cytoplasm] + D-mannose [cytoplasm]
   Genes: YALI1_F25587g

67. glycerol transport (R856)
   H+_p+1 [extracellular] + glycerol [extracellular] -> H+_p+1 [cytoplasm] + glycerol [cytoplasm]
   Genes: YALI1_E35652g or YALI1_A08672g or YALI1_D01234g or YALI1_C06222g or YALI1_F32841g or YALI1_B22321g or YALI1_C23601g

68. glycerol transport via channel (R857)
   glycerol [cytoplasm] -> glycerol [extracellular]
   Genes: YALI1_F00616g

69. inositol transport (R862)
   H+_p+1 [extracellular] + myo-inositol [extracellular] -> H+_p+1 [cytoplasm] + myo-inositol [cytoplasm]
   Genes: YALI1_F31381g

70. L-lactate transport (R886)
   H+_p+1 [extracellular] + (S)-lactate [extracellular] -> (S)-lactate [cytoplasm] + H+_p+1 [cytoplasm]
   Genes: YALI1_C21946g or YALI1_C29538g or YALI1_D25400g or YALI1_D32568g or YALI1_B25506g or COBRAProtein759

71. S-adenosyl-L-methionine transport (R920)
   H+_p+1 [extracellular] + S-adenosyl-L-methionine [extracellular] -> H+_p+1 [cytoplasm] + S-adenosyl-L-methionine [cytoplasm]
   Genes: YALI1_B21538g or YALI1_B25553g or YALI1_B25906g or YALI1_C13768g or YALI1_C24567g or COBRAProtein785 or YALI1_F26427g

72. S-methylmethionine permease (R922)
   H+_p+1 [extracellular] + S-methyl-L-methionine [extracellular] -> H+_p+1 [cytoplasm] + S-methyl-L-methionine [cytoplasm]
   Genes: YALI1_B21538g or YALI1_B25906g or YALI1_C13768g

73. thiamine transport (R934)
   H+_p+1 [extracellular] + thiamine [extracellular] -> H+_p+1 [cytoplasm] + thiamine [cytoplasm]
   Genes: YALI1_D25037g

74. uracil transport (R935)
   H+_p+1 [extracellular] + uracil [extracellular] -> H+_p+1 [cytoplasm] + uracil [cytoplasm]
   Genes: COBRAProtein712

75. uridine transport (R937)
   H+_p+1 [extracellular] + uridine [extracellular] -> H+_p+1 [cytoplasm] + uridine [cytoplasm]
   Genes: COBRAProtein712

76. 5-aminopentanoate transport via  proton symport (R1989)
   H+_p+1 [extracellular] + 5-aminopentanoate [extracellular] -> H+_p+1 [cytoplasm] + 5-aminopentanoate [cytoplasm]
   Genes: YALI1_F02074g

77. (R)-3-Hydroxybutanoate transport via H+ symport (R1995)
   H+_p+1 [extracellular] + (R)-3-Hydroxybutanoate [extracellular] -> H+_p+1 [cytoplasm] + (R)-3-Hydroxybutanoate [cytoplasm]
   Genes: YALI1_A00538g

78. 5-Dehydro-D-gluconate transport via proton symport (R1999)
   H+_p+1 [extracellular] + 5-Keto-D-Gluconic Acid [extracellular] -> H+_p+1 [cytoplasm] + 5-Keto-D-Gluconic Acid [cytoplasm]

79. 3-Oxalomalate transport via proton symport (R2006)
   H+_p+1 [extracellular] + 3-oxalomalate [extracellular] -> H+_p+1 [cytoplasm] + 3-oxalomalate [cytoplasm]

80. sulfate uniport (R930)
   sulphate [extracellular] -> sulphate [cytoplasm]
   Genes: YALI1_F30179g or YALI1_B23237g

81. sulfite transport (R931)
   sulphite [cytoplasm] -> sulphite [extracellular]
   Genes: COBRAProtein867

82. taurine transport (R932)
   taurine [cytoplasm] <-> taurine [extracellular]

83. water diffusion (R940)
   H2O [extracellular] <-> H2O [cytoplasm]
   Genes: YALI1_F01981g

84. 2-isopropylmalate transport (R961)
   2-isopropylmalate [cytoplasm] <-> 2-isopropylmalate [extracellular]

85. 4-aminobenzoate transport (R972)
   4-aminobenzoate [cytoplasm] <-> 4-aminobenzoate [extracellular]

86. 7,8-diaminononanoate transport (R993)
   7,8-diaminononanoate [extracellular] <-> 7,8-diaminononanoate [cytoplasm]

87. acetaldehyde transport (R998)
   acetaldehyde [extracellular] <-> acetaldehyde [cytoplasm]

88. citrate transport (R1044)
   citrate [extracellular] <-> citrate [cytoplasm]

89. CO2 transport (R1053)
   carbon dioxide [cytoplasm] <-> carbon dioxide [extracellular]

90. D-arabinose transport (R1063)
   D-arabinose [extracellular] <-> D-arabinose [cytoplasm]

91. D-glucosamine 6-phosphate uniport (R1069)
   alpha-D-glucosamine 6-phosphate [extracellular] <-> alpha-D-glucosamine 6-phosphate [cytoplasm]

92. D-sorbitol transport (R1073)
   D-glucitol [extracellular] <-> D-glucitol [cytoplasm]

93. D-xylose transport (R1075)
   D-xylose [extracellular] <-> D-xylose [cytoplasm]

94. deoxyadenosine transport (R1084)
   2'-deoxyadenosine [extracellular] -> 2'-deoxyadenosine [cytoplasm]

95. deoxycytidine transport (R1087)
   deoxycytidine [extracellular] -> deoxycytidine [cytoplasm]

96. deoxyguanosine transport (R1088)
   2'-deoxyguanosine [extracellular] -> 2'-deoxyguanosine [cytoplasm]

97. deoxyinosine transport (R1089)
   2'-deoxyinosine [extracellular] -> 2'-deoxyinosine [cytoplasm]

98. deoxyuridine transport (R1091)
   2'-deoxyuridine [extracellular] -> 2'-deoxyuridine [cytoplasm]

99. dTTP uniport (R1103)
   dTTP [extracellular] <-> dTTP [cytoplasm]

100. ethanol transport (R1113)
   ethanol [cytoplasm] <-> ethanol [extracellular]

101. myristate (n-C14:0) transport (R1123)
   myristate [extracellular] <-> myristate [cytoplasm]

102. formate transport (R1130)
   formate [extracellular] <-> formate [cytoplasm]

103. formate transport (R1131)
   fumarate [extracellular] <-> fumarate [cytoplasm]

104. glycoaldehyde transport (R1146)
   glycolaldehyde [extracellular] <-> glycolaldehyde [cytoplasm]

105. glyoxylate transport (R1149)
   glyoxylate [cytoplasm] <-> glyoxylate [extracellular]

106. guanosine transport (R1156)
   guanosine [extracellular] -> guanosine [cytoplasm]

107. hexadecanoate (n-C16:0) transport (R1167)
   palmitate [extracellular] <-> palmitate [cytoplasm]

108. hexadecenoate (n-C16:1) transport (R1168)
   palmitoleate [extracellular] <-> palmitoleate [cytoplasm]

109. hypoxanthine transport (R1174)
   hypoxanthine [extracellular] <-> hypoxanthine [cytoplasm]

110. isoamyl alcohol transport (R1191)
   isoamylol [cytoplasm] <-> isoamylol [extracellular]

111. L-arabinitol transport (R1199)
   L-arabinitol [extracellular] <-> L-arabinitol [cytoplasm]

112. L-arabinoase transport (R1200)
   L-arabinose [extracellular] <-> L-arabinose [cytoplasm]

113. L-malate transport (R1221)
   (S)-malate [extracellular] <-> (S)-malate [cytoplasm]

114. alpha-ketoglutarate/malate transporter (R1015)
   2-oxoglutarate [cytoplasm] + (S)-malate [extracellular] <-> (S)-malate [cytoplasm] + 2-oxoglutarate [extracellular]

115. 2-oxoglutarate transport (R966)
   2-oxoglutarate [extracellular] <-> 2-oxoglutarate [cytoplasm]

116. L-sorbitol transport (R1228)
   L-glucitol [extracellular] <-> L-glucitol [cytoplasm]

117. L-sorbose transport (R1230)
   L-sorbose [extracellular] <-> L-sorbose [cytoplasm]

118. NMN transport (R1272)
   NMN [extracellular] -> NMN [cytoplasm]

119. O2 transport (R1278)
   oxygen [extracellular] <-> oxygen [cytoplasm]

120. octadecanoate (n-C18:0) transport (R1280)
   stearate [extracellular] <-> stearate [cytoplasm]

121. oxaloacetate transport (R1283), EC 5.3.2.2
   oxaloacetate [cytoplasm] <-> oxaloacetate [extracellular]

122. oxidized glutathione uniport (R1285)
   glutathione disulfide [extracellular] -> glutathione disulfide [cytoplasm]

123. PAP uniport (R1293)
   adenosine 3',5'-bismonophosphate [extracellular] <-> adenosine 3',5'-bismonophosphate [cytoplasm]

124. riboflavin transport (R1316)
   riboflavin [extracellular] -> riboflavin [cytoplasm]

125. ribose transporter (R1317)
   D-ribose [extracellular] -> D-ribose [cytoplasm]

126. succinate transport (R1331)
   succinate [extracellular] <-> succinate [cytoplasm]

127. thymidine transport (R1348)
   thymidine [extracellular] -> thymidine [cytoplasm]

128. xanthine transport (R1365)
   9H-xanthine [extracellular] <-> 9H-xanthine [cytoplasm]

129. xanthosine transport (R1367)
   xanthosine [extracellular] -> xanthosine [cytoplasm]

130. 14-demethyllanosterol transport (R1389)
   14-demethyllanosterol [extracellular] <-> 14-demethyllanosterol [cytoplasm]

131. ergosta-5,7,22,24(28)-tetraen-3beta-ol transport (R1391)
   ergosta-5,7,22,24(28)-tetraen-3beta-ol [extracellular] <-> ergosta-5,7,22,24(28)-tetraen-3beta-ol [cytoplasm]

132. octanoate (n-C8:0) transport (R1436)
   octanoate [extracellular] <-> octanoate [cytoplasm]

133. laurate (n-C12:0) transport (R1437)
   laurate [extracellular] <-> laurate [cytoplasm]

134. butyrate (n-C4:0) transport (R1441)
   butyrate [extracellular] <-> butyrate [cytoplasm]
   Genes: YALI1_E20016g

135. hexanoate (n-C6:0) transport (R1442)
   hexanoate [extracellular] <-> hexanoate [cytoplasm]

136. octadecenoate (n-C18:1) transport (R1443)
   oleate [extracellular] <-> oleate [cytoplasm]

137. decane transport e--c (R1861)
   decane [extracellular] <-> decane [cytoplasm]
   Genes: YALI1_B03910g or YALI1_C28310g

138. hexadecane transport e--c (R1862)
   hexadecane [extracellular] <-> hexadecane [cytoplasm]
   Genes: YALI1_B03910g or YALI1_C28310g

139. isocitrate transport (R1875)
   isocitrate [extracellular] <-> isocitrate [cytoplasm]

140. octadecenoate (n-C18:1) transport (R1876)
   linoleate [extracellular] <-> linoleate [cytoplasm]

141. dodecane transport e--c (R1881)
   dodecane [extracellular] <-> dodecane [cytoplasm]
   Genes: YALI1_B03910g or YALI1_C28310g

142. erythritol transport extracellular (R1963)
   erythritol [cytoplasm] <-> erythritol [extracellular]

143. mannitol transport extracellular (R1965)
   D-mannitol [cytoplasm] <-> D-mannitol [extracellular]

144. D-Arabitol transport (R1980)
   D-arabinitol [cytoplasm] <-> D-arabinitol [extracellular]

145. Palatinose hydrolase (R1985)
   H2O + Palatinose -> D-glucose + D-fructose  (extracellular)

146. glucose transport (R851)
   D-glucose [extracellular] -> D-glucose [cytoplasm]
   Genes: YALI1_D01234g or YALI1_D23885g or YALI1_D00094g or YALI1_B02283g or YALI1_E27441g or COBRAProtein735 or YALI1_A02335g or YALI1_A08672g or YALI1_F31381g or YALI1_C23601g or YALI1_C08523g or YALI1_D00376g or YALI1_F09965g or YALI1_F25587g or YALI1_E24245g or YALI1_A14024g or YALI1_F32841g or YALI1_C06222g or YALI1_F24031g or YALI1_B08461g or YALI1_B27645g or YALI1_C12220g or YALI1_B22321g

147. Salicin transport via  proton symport (R1987)
   phosphoenolpyruvate [cytoplasm] + Salicin [extracellular] -> pyruvate [cytoplasm] + Salicin-6-phosphate [cytoplasm]

148. D-glucosamine transport via diffusion (R1993)
   D-glucosamine [cytoplasm] <-> D-Glucosamine [extracellular]

149. malonate transport (R2002)
   malonate [extracellular] <-> malonate [cytoplasm]

150. Dihydroxy-Acetone transport (R2009)
   Dihydroxy-Acetone [cytoplasm] <-> Dihydroxy-Acetone [extracellular]

151. N-Acetyl-D-Glucosamine transport (R2012)
   N-Acetyl-D-Glucosamine [cytoplasm] <-> N-Acetyl-D-Glucosamine [extracellular]

152. D-gluconate transport via diffusion (R2015)
   D-gluconate [extracellular] <-> D-gluconate [cytoplasm]

153. Propanoate transport (R2023)
   Propanoate [extracellular] <-> Propanoate [cytoplasm]

154. Ala-Gly transport via proton antiport (R2032)
   Ala-Gly [extracellular] <-> Ala-Gly [cytoplasm]

155. fatty acid transport (R2044)
   fatty acid [cytoplasm] <-> fatty acid [extracellular]

156. Magnesium transport (R2060)
   Magnesium [extracellular] <-> Magnesium [cytoplasm]
   Genes: COBRAProtein998

157. Indole_3_acetonitrile transport (R2209)
   Indole 3 acetonitrile [extracellular] -> Indole 3 acetonitrile [cytoplasm]

158. alpha_Aminopropiononitrile transport (R2212)
   alpha_Aminopropiononitrile [extracellular] -> alpha_Aminopropiononitrile [cytoplasm]

159. gamma_Amino_gamma_cyanobutanoate transport (R2215)
   gamma Amino gamma cyanobutanoate [extracellular] -> gamma Amino gamma cyanobutanoate [cytoplasm]

160. pyridoxal transport (R2271)
   pyridoxal [cytoplasm] <-> pyridoxal [extracellular]

Genes: YALI1_B12781g, YALI1_D18890g, COBRAProtein683, COBRAProtein684, COBRAProtein685, YALI1_D00515g, YALI1_D21631g, COBRAProtein690, YALI1_F01755g, YALI1_E21552g, YALI1_E05180g, YALI1_C32119g, COBRAProtein695, YALI1_E32315g, YALI1_F17569g, YALI1_F21728g, YALI1_D09453g, YALI1_F38220g, YALI1_C18872g, YALI1_C24165g, YALI1_D07486g, YALI1_D17299g, YALI1_F21908g, COBRAProtein712, YALI1_E32180g, YALI1_F17337g, COBRAProtein716, YALI1_A20201g, YALI1_F22568g, YALI1_A02653g, YALI1_B18292g, YALI1_F18152g, COBRAProtein721, COBRAProtein725, YALI1_C00826g, YALI1_C24611g, YALI1_C24647g, YALI1_C32156g, YALI1_F25587g, YALI1_B25506g, COBRAProtein759, YALI1_C21946g, YALI1_C29538g, YALI1_D25400g, YALI1_D32568g, YALI1_E17699g, YALI1_F23922g, YALI1_D34149g, YALI1_B03910g, YALI1_C28310g, YALI1_B17155g, YALI1_D01234g, YALI1_D23885g, YALI1_D00094g, YALI1_B02283g, YALI1_E27441g, COBRAProtein735, YALI1_A02335g, YALI1_A08672g, YALI1_F31381g, YALI1_C23601g, YALI1_C08523g, YALI1_D00376g, YALI1_F09965g, YALI1_E24245g, YALI1_A14024g, YALI1_F32841g, YALI1_C06222g, YALI1_F24031g, YALI1_B08461g, YALI1_B27645g, YALI1_C12220g, YALI1_B22321g, YALI1_C31122g, YALI1_D10768g, YALI1_E35652g, YALI1_F00616g, YALI1_B21538g, YALI1_B25553g, YALI1_B25906g, YALI1_C13768g, YALI1_C24567g, COBRAProtein785, YALI1_F26427g, YALI1_C00550g, YALI1_B25360g, YALI1_E24567g, YALI1_C10232g, YALI1_C29920g, YALI1_F33189g, YALI1_D19951g, YALI1_F10253g, YALI1_D11810g, YALI1_F02074g, YALI1_B26205g, YALI1_F27989g, YALI1_E32241g, YALI1_F25984g, YALI1_C11773g, YALI1_D12723g, YALI1_F35868g, YALI1_E24113g, YALI1_D15030g, YALI1_C03848g, YALI1_E24318g, YALI1_F08885g, YALI1_F36094g, YALI1_F10122g, COBRAProtein822, YALI1_E36540g, COBRAProtein820, COBRAProtein821, YALI1_B23153g, YALI1_A07014g, YALI1_F05509g, YALI1_C05972g, YALI1_F10342g, COBRAProtein847, YALI1_B23017g, YALI1_D26438g, YALI1_D22274g, YALI1_F18835g, YALI1_F37272g, YALI1_A11654g, COBRAProtein849, YALI1_C10293g, YALI1_D32619g, COBRAProtein827, YALI1_C15048g, YALI1_F05574g, YALI1_B11448g, YALI1_D27808g, YALI1_C01129g, YALI1_B27564g, COBRAProtein831, YALI1_D25359g, YALI1_C24488g, YALI1_E25364g, YALI1_A19862g, YALI1_A15624g, YALI1_F18429g, YALI1_F32910g, YALI1_F11396g, YALI1_F04185g, YALI1_C06006g, YALI1_C00999g, YALI1_E02678g, YALI1_C22751g, YALI1_B05609g, YALI1_F30179g, YALI1_B23237g, COBRAProtein867, YALI1_D25037g, YALI1_F01981g, YALI1_E20016g, YALI1_A00538g, COBRAProtein998